annotated_iML1515_irreversible_V0_AlterDfv2 (MauxFear/MAFBA): Cysteine Metabolism
Organism: Escherichia coli str. K-12 substr. MG1655
15 reactions and 27 genes.

- ATP + H2O + Sulfate + GTP => Phosphate + GDP + Diphosphate + Adenosine 5'-phosphosulfate in the cytosol. Sulfate adenyltransferase (EC 2.7.7.4), encoded by cysD and cysN.
- ATP + Adenosine 5'-phosphosulfate => H+ + ADP + 3'-Phosphoadenylyl sulfate in the cytosol. Adenylyl-sulfate kinase (EC 2.7.1.25), encoded by cysC.
- 3'-Phosphoadenylyl sulfate + Reduced thioredoxin => 2 H+ + Sulfite + Oxidized thioredoxin + Adenosine 3',5'-bisphosphate in the cytosol. Phosphoadenylyl-sulfate reductase (thioredoxin) (EC 1.8.4.8), encoded by (trxC and cysH) or (trxA and cysH).
- Adenosine 3',5'-bisphosphate + H2O => Phosphate + AMP in the cytosol. 3',5'-bisphosphate nucleotidase (EC 3.1.3.7), encoded by cysQ.
- 5 H+ + Sulfite + 3 Nicotinamide adenine dinucleotide phosphate - reduced => Hydrogen sulfide + 3 Nicotinamide adenine dinucleotide phosphate + 3 H2O in the cytosol. Sulfite reductase (NADPH2) (EC 1.8.1.2), encoded by cysJ and cysI.
- Hydrogen sulfide + O-Acetyl-L-serine => H+ + Acetate + L-Cysteine in the cytosol. Cysteine synthase (EC 2.5.1.47), encoded by cysM or cysK.
- L-Cysteine + H2O => Hydrogen sulfide + Ammonium + Pyruvate in the cytosol. Cysteine Desulfhydrase (EC 4.1.99.1, 4.4.1.8, 4.4.1.13), encoded by metC or tnaA.
- 2-Oxoglutarate + L-Cysteine => L-Glutamate + Mercaptopyruvate in the cytosol. Cysteine transaminase (EC 2.6.1.1), encoded by aspC.
- Hydrogen cyanide + Mercaptopyruvate => H+ + Thiocyanate + Pyruvate in the cytosol. 3-mercaptopyruvate sulfurtransferase (EC 2.8.1.2), encoded by sseA.
- 3'-Phosphoadenylyl sulfate + Glutaredoxin (reduced) => 2 H+ + Sulfite + Adenosine 3',5'-bisphosphate + Glutaredoxin (oxidized) in the cytosol. Phosphoadenylyl-sulfate reductase (glutaredoxin) (EC 1.8.4.8), encoded by (grxC and cysH) or (grxA and cysH) or (grxB and cysH) or (grxD and cysH).
- Cys Gly + H2O => L-Cysteine + Glycine in the cytosol. Alanyl aminopeptidase (cys-gly) (EC 3.4.11.1), encoded by pepN or pepA or pepB or pepD.
- 2 H+ + 3-Sulfino-L-alanine => L-Alanine + Sulfur dioxide in the cytosol. L-cysteine sulfinic acid desulfurase (EC 2.8.1.7), encoded by csdA or sufS.
- D-Cysteine + H2O => Hydrogen sulfide + Ammonium + Pyruvate in the cytosol. D-cysteine desulfhydrase (EC 4.4.1.15), encoded by dcyD.
- L-Serine + Acetyl-CoA => O-Acetyl-L-serine + Coenzyme A in the cytosol. Serine O-acetyltransferase (EC 2.3.1.30), encoded by cysE.
- O-Acetyl-L-serine + Coenzyme A => L-Serine + Acetyl-CoA in the cytosol. Serine O-acetyltransferase (EC 2.3.1.30), encoded by cysE.

Genes: metC, tnaA, cysD, cysN, cysE, cysM, cysK, cysQ, trxC, cysH, trxA, cysJ, cysI, cysC, sseA, pepN, pepA, pepB, pepD, grxC, grxA, grxB, grxD, csdA, sufS, dcyD, aspC